A KEGG organism pathway
Organism: Janthinobacterium sp. Marseille (Prokaryotes > Bacteria > Betaproteobacteria > Janthinobacterium)
Genes are placed on KEGG's reference pathway by orthology. The organism may not use every step.
Only part of this genome's gene assignments is listed here.

## Reactions
- 2-Hydroxy-2,4-pentadienoate => 4-Hydroxy-2-oxopentanoate. 2-Hydroxy-2,4-pentadienoate + H2O <=> 4-Hydroxy-2-oxopentanoate (R02601, EC 4.2.1.80). Catalysed by 2-keto-4-pentenoate hydratase: mhpD (mma_0313).
- 5-Carboxy-2-pentenoyl-CoA => (3S)-3-Hydroxyadipyl-CoA. 5-Carboxy-2-pentenoyl-CoA + H2O <=> (3S)-3-Hydroxyadipyl-CoA (R06942, EC 4.2.1.17). Catalysed by enoyl-CoA hydratase: paaG1 (mma_0240).
- Phenylpyruvate <=> L-Phenylalanine. L-Phenylalanine + 2-Oxoglutarate <=> Phenylpyruvate + L-Glutamate (R00694, EC 2.6.1.57, 2.6.1.9). Catalysed by histidinol-phosphate aminotransferase: hisC1 (mma_1951), hisC2 (mma_2672); aromatic-amino-acid transaminase: tyrB (mma_1247).
- D-Phenylalanine => Phenylpyruvate. D-Phenylalanine + H2O + Quinone <=> Phenylpyruvate + Ammonia + Hydroquinone (R01374, EC 1.4.5.1). Catalysed by D-amino-acid dehydrogenase: dadA1 (mma_0406), dadA2 (mma_0667), dadA3 (mma_1540).
- D-Phenylalanine <=> Phenylpyruvate. D-Phenylalanine + 2-Oxoglutarate <=> Phenylpyruvate + D-Glutamate (R01582, EC 2.6.1.21). Catalysed by D-alanine transaminase: dat (mma_3249).
- 2-Phenylacetamide => Phenylacetic acid. 2-Phenylacetamide + H2O <=> Phenylacetic acid + Ammonia (R02540, EC 3.5.1.4). Catalysed by amidase: mma_0770.
- L-Phenylalanine => 2-Phenylacetamide. L-Phenylalanine + Oxygen <=> 2-Phenylacetamide + CO2 (R00698, EC 1.11.1.21). Catalysed by catalase-peroxidase: katG (mma_1554).

This pathway is Phenylalanine metabolism - Janthinobacterium sp. Marseille.
KEGG pathway mms00360
Class: Metabolism > Amino acid metabolism
